A KEGG organism pathway
Organism: Archaeoglobus fulgidus DSM 4304 (Prokaryotes > Archaea > Methanobacteriota > Archaeoglobus)
Projected from a reference pathway through KEGG orthologs, so not all of it need apply to this organism.

Reaction sequence 1 (genes listed for only part of it)
1. Uroporphyrinogen III => Precorrin 2. 2 S-Adenosyl-L-methionine + Uroporphyrinogen III <=> 2 S-Adenosyl-L-homocysteine + Precorrin 2 (R03194, EC 2.1.1.107). Catalysed by uroporphyrin-III C-methyltransferase: AF_1243, AF_0422.
2. Precorrin 2 => Sirohydrochlorin. Precorrin 2 + NAD+ <=> Sirohydrochlorin + NADH + H+ (R03947, EC 1.3.1.76). Catalysed by precorrin-2 dehydrogenase: AF_1592.
3. Sirohydrochlorin => Cobalt-sirohydrochlorin. Sirohydrochlorin + Cobalt ion <=> Cobalt-sirohydrochlorin + 2 H+ (R05807, EC 4.99.1.3). Catalysed by sirohydrochlorin cobaltochelatase: AF_0721.
4. Cobalt-sirohydrochlorin => Cobalt-factor III. Cobalt-sirohydrochlorin + S-Adenosyl-L-methionine <=> Cobalt-factor III + S-Adenosyl-L-homocysteine (R05808, EC 2.1.1.151). Catalysed by precorrin-2/cobalt-factor-2 C20-methyltransferase: AF_0727.
5. Cobalt-factor III => Cobalt-precorrin 4. S-Adenosyl-L-methionine + Cobalt-factor III + Reduced acceptor <=> S-Adenosyl-L-homocysteine + Cobalt-precorrin 4 + Acceptor (R11580, EC 2.1.1.272). Catalysed by precorrin-3B C17-methyltransferase / cobalt-factor III methyltransferase: AF_0724.
6. Cobalt-precorrin 4 => Cobalt-precorrin 5A. Cobalt-precorrin 4 + S-Adenosyl-L-methionine <=> Cobalt-precorrin 5A + S-Adenosyl-L-homocysteine (R05810, EC 2.1.1.271). Catalysed by precorrin-4/cobalt-precorrin-4 C11-methyltransferase: AF_0726.
7. Cobalt-precorrin 5A => Cobalt-precorrin 5B. Cobalt-precorrin 5A + H2O <=> Cobalt-precorrin 5B + Acetaldehyde (R07772, EC 3.7.1.12). Catalysed by cobalt-precorrin 5A hydrolase: AF_0725.
8. Cobalt-precorrin 5B => Cobalt-precorrin 6. Cobalt-precorrin 5B + S-Adenosyl-L-methionine <=> Cobalt-precorrin 6 + S-Adenosyl-L-homocysteine (R07773, EC 2.1.1.195). Catalysed by cobalt-precorrin-5B (C1)-methyltransferase: AF_0723.
9. Cobalt-precorrin 6 => Cobalt-dihydro-precorrin 6. Reaction R05812. No gene is listed for this step.
10. Cobalt-dihydro-precorrin 6 => Cobalt-precorrin 7. Cobalt-dihydro-precorrin 6 + S-Adenosyl-L-methionine <=> Cobalt-precorrin 7 + S-Adenosyl-L-homocysteine + CO2 (R07774, EC 2.1.1.196). Catalysed by cobalt-precorrin-6B (C15)-methyltransferase: AF_0732.
11. Cobalt-precorrin 7 => Cobalt-precorrin 8. Cobalt-precorrin 7 + S-Adenosyl-L-methionine <=> Cobalt-precorrin 8 + S-Adenosyl-L-homocysteine (R07775, EC 2.1.1.289). Catalysed by cobalt-precorrin-7 (C5)-methyltransferase: AF_0722.
12. Cobalt-precorrin 8 => Cobyrinate. Reaction R05814. No gene is listed for this step.
13. Cobyrinate => Cob(II)yrinate a,c diamide. Cobyrinate + 2 L-Glutamine + 2 ATP + 2 H2O <=> Cob(II)yrinate a,c diamide + 2 L-Glutamate + 2 ADP + 2 Orthophosphate (R05815, EC 6.3.5.11). Catalysed by cobyrinic acid a,c-diamide synthase: AF_2229.

Reaction sequence 2 (genes listed for only part of it)
1. L-Glutamyl-tRNA(Glu) => (S)-4-Amino-5-oxopentanoate. L-Glutamyl-tRNA(Glu) + NADPH + H+ <=> (S)-4-Amino-5-oxopentanoate + tRNA(Glu) + NADP+ (R04109, EC 1.2.1.70). Catalysed by glutamyl-tRNA reductase: AF_1975.
2. (S)-4-Amino-5-oxopentanoate => 5-Aminolevulinate. 5-Aminolevulinate <=> (S)-4-Amino-5-oxopentanoate (R02272, EC 5.4.3.8). Catalysed by glutamate-1-semialdehyde 2,1-aminomutase: AF_1241.
3. 5-Aminolevulinate => Porphobilinogen. 2 5-Aminolevulinate <=> Porphobilinogen + 2 H2O (R00036, EC 4.2.1.24). Catalysed by porphobilinogen synthase: AF_1974.
4. Porphobilinogen => Hydroxymethylbilane. 4 Porphobilinogen + H2O <=> Hydroxymethylbilane + 4 Ammonia (R00084, EC 2.5.1.61). Catalysed by hydroxymethylbilane synthase: AF_1242.
5. Hydroxymethylbilane => Uroporphyrinogen III. Hydroxymethylbilane <=> Uroporphyrinogen III + H2O (R03165, EC 4.2.1.75). Catalysed by uroporphyrinogen-III synthase: AF_0116.
6. Uroporphyrinogen III => Precorrin 2. Reaction R03194 (AF_1243, AF_0422), as in step 1 of reaction sequence 1.
7. Precorrin 2 => Sirohydrochlorin. Reaction R03947 (AF_1592), as in step 2 of reaction sequence 1.
8. Sirohydrochlorin => Siroheme. Reaction R02864. No gene is listed for this step.

Reaction sequence 3 (genes listed for only part of it)
1. Cob(II)yrinate a,c diamide => Adenosyl cobyrinate a,c diamide. 2 ATP + 2 Cob(II)yrinate a,c diamide + [Reduced NADPH---hemoprotein reductase] <=> 2 Triphosphate + 2 Adenosyl cobyrinate a,c diamide + [Oxidized NADPH---hemoprotein reductase] (R12184, EC 2.5.1.17). Catalysed by cob(I)alamin adenosyltransferase: AF_1290.
2. Adenosyl cobyrinate a,c diamide => Adenosyl cobyrinate hexaamide. Adenosyl cobyrinate a,c diamide + 4 L-Glutamine + 4 ATP + 4 H2O <=> Adenosyl cobyrinate hexaamide + 4 L-Glutamate + 4 Orthophosphate + 4 ADP (R05225, EC 6.3.5.10). Catalysed by adenosylcobyric acid synthase: AF_1338.
3. Adenosyl cobyrinate hexaamide => Adenosyl cobinamide. ATP + Adenosyl cobyrinate hexaamide + (R)-1-Aminopropan-2-ol <=> ADP + Orthophosphate + Adenosyl cobinamide (R07302, EC 6.3.1.10). Catalysed by adenosylcobinamide-phosphate synthase: AF_1336.
4. Adenosyl cobinamide => Adenosyl cobinamide phosphate. Reaction R05221 or R06558. No gene is listed for this step.
Alternative to steps 3-4: Adenosyl cobyrinate hexaamide => Adenosyl cobinamide phosphate. Adenosyl cobyrinate hexaamide + D-1-Aminopropan-2-ol O-phosphate + ATP <=> Adenosyl cobinamide phosphate + ADP + Orthophosphate (R06529, EC 6.3.1.10). Catalysed by adenosylcobinamide-phosphate synthase: AF_1336.
5. Adenosyl cobinamide phosphate => Adenosine-GDP-cobinamide. Adenosyl cobinamide phosphate + GTP <=> Adenosine-GDP-cobinamide + Diphosphate (R05222, EC 2.7.7.62). Catalysed by adenosylcobinamide-phosphate guanylyltransferase: AF_2321.
6. New starting compound: Dimethylbenzimidazole => N1-(5-Phospho-alpha-D-ribosyl)-5,6-dimethylbenzimidazole. Reaction R04148. No gene is listed for this step.
7. N1-(5-Phospho-alpha-D-ribosyl)-5,6-dimethylbenzimidazole => alpha-Ribazole. Reaction R04594. No gene is listed for this step.
8. Adenosine-GDP-cobinamide + alpha-Ribazole => Cobamide coenzyme. Cobamide coenzyme + GMP <=> Adenosine-GDP-cobinamide + alpha-Ribazole (R05223, EC 2.7.8.26). Catalysed by adenosylcobinamide-GDP ribazoletransferase: AF_0037, AF_2323.

Reaction sequence 4 (genes listed for only part of it)
1. Siroheme => 12,18-Didecarboxysiroheme. Reaction R12000. No gene is listed for this step.
2. 12,18-Didecarboxysiroheme <=> Fe-coproporphyrin III (R12001). Catalysed by Fe-coproporphyrin III synthase: AF_1125.
3. Fe-coproporphyrin III => Heme. Fe-coproporphyrin III + 2 S-Adenosyl-L-methionine <=> Heme + 2 CO2 + 2 5'-Deoxyadenosine + 2 L-Methionine (R12002, EC 1.3.98.6). Catalysed by AdoMet-dependent heme synthase: AF_2413.

Further reactions
Precorrin 2 => Precorrin 3A. S-Adenosyl-L-methionine + Precorrin 2 <=> S-Adenosyl-L-homocysteine + Precorrin 3A + H+ (R03948, EC 2.1.1.130). Catalysed by precorrin-2/cobalt-factor-2 C20-methyltransferase: AF_0727.
Precorrin 3B => Precorrin 4. S-Adenosyl-L-methionine + Precorrin 3B <=> S-Adenosyl-L-homocysteine + Precorrin 4 (R05180, EC 2.1.1.131). Catalysed by precorrin-3B C17-methyltransferase / cobalt-factor III methyltransferase: AF_0724.
Precorrin 4 => Precorrin 5. S-Adenosyl-L-methionine + Precorrin 4 <=> S-Adenosyl-L-homocysteine + Precorrin 5 (R05181, EC 2.1.1.133). Catalysed by precorrin-4/cobalt-precorrin-4 C11-methyltransferase: AF_0726.
Hydrogenobyrinate => Hydrogenobyrinate a,c diamide. Hydrogenobyrinate + 2 L-Glutamine + 2 ATP + 2 H2O <=> Hydrogenobyrinate a,c diamide + 2 Orthophosphate + 2 L-Glutamate + 2 ADP (R05224, EC 6.3.5.9). Catalysed by cobyrinic acid a,c-diamide synthase: AF_2229.
L-Glutamate => L-Glutamyl-tRNA(Glu). tRNA(Glu) + L-Glutamate + ATP <=> L-Glutamyl-tRNA(Glu) + Diphosphate + AMP (R05578, EC 6.1.1.17). Catalysed by glutamyl-tRNA synthetase: AF_0260.
Protoporphyrin => Magnesium protoporphyrin. ATP + Protoporphyrin + Magnesium cation + H2O <=> ADP + Orthophosphate + Magnesium protoporphyrin + 2 H+ (R03877, EC 6.6.1.1). Catalysed by magnesium chelatase subunit I: AF_1445.
Heme => Heme O. Heme + H2O + trans,trans-Farnesyl diphosphate <=> Heme O + Diphosphate (R07411, EC 2.5.1.141). Catalysed by heme o synthase: AF_2036.
Adenosyl cobinamide => Adenosyl cobyrinate hexaamide. Adenosyl cobyrinate hexaamide + (R)-1-Aminopropan-2-ol <=> Adenosyl cobinamide + H2O (R05226, EC 3.5.1.90). Catalysed by adenosylcobinamide hydrolase: AF_1400.

Compounds on the reference map, across all species
L-Glutamate; Heme; Glycine; L-Threonine; Cobamide coenzyme; 5-Aminolevulinate; Bilirubin; Biliverdin; Cytochrome c; Cob(II)alamin; Siroheme; Cob(I)alamin; Porphobilinogen; Aquacob(III)alamin; Hydroxymethylbilane; Uroporphyrinogen III; Protoporphyrinogen IX; Hemoglobin; Chlorophyllide; Protoporphyrin; Precorrin 2; Uroporphyrin III; 4,5-Dioxopentanoate; Cyanocobalamin; Protochlorophyllide; L-Glutamyl-tRNA(Glu); Transferrin[Fe(II)]2; Dimethylbenzimidazole; Transferrin[Fe(III)]2; (R)-1-Aminopropan-2-ol; Coproporphyrinogen III; Aminoimidazole ribotide; Magnesium protoporphyrin; (S)-4-Amino-5-oxopentanoate; D-1-Aminopropan-2-ol O-phosphate; Magnesium protoporphyrin monomethyl ester; N1-(5-Phospho-alpha-D-ribosyl)-5,6-dimethylbenzimidazole; Chlorophyll a; Chlorophyll b; Uroporphyrinogen I; Uroporphyrin I; Coproporphyrinogen I; Coproporphyrin I; Coproporphyrin III; Precorrin 3A; Cobyrinate; Cobinamide; alpha-Ribazole; Coenzyme F430; Sirohydrochlorin; Apoferritin; Apotransferrin; Oxyhemoglobin; Myoglobin; Cytochrome a; Catalase; Peroxidase; (3Z)-Phycocyanobilin; Bilirubin beta-diglucuronide; L-Urobilinogen; I-Urobilinogen; D-Urobilinogen; L-Urobilin; Urobilin; D-Urobilin; Pheophytin a; Bacteriopheophytin; (3Z)-Phycoerythrobilin; (3Z)-Phytochromobilin; Precorrin 6Y; Precorrin 6X; Hydrogenobyrinate; Precorrin 3B; Precorrin 4; Precorrin 8X; Precorrin 5; Hydrogenobyrinate a,c diamide; Cob(II)yrinate a,c diamide; Cob(I)yrinate a,c diamide; Adenosyl cobyrinate a,c diamide; Adenosyl cobyrinate hexaamide; Adenosyl cobinamide; Adenosyl cobinamide phosphate; Adenosine-GDP-cobinamide; Bacteriochlorophyll a; Bacteriochlorophyll b; Cobalt-sirohydrochlorin; Cobalt-precorrin 4; Cobalt-precorrin 6; Cobalt-dihydro-precorrin 6; Cobalt-precorrin 8; 15,16-Dihydrobiliverdin; 13(1)-Hydroxy-magnesium-protoporphyrin IX 13-monomethyl ester; 13(1)-Oxo-magnesium-protoporphyrin IX 13-monomethyl ester; Divinylprotochlorophyllide; Divinyl chlorophyllide a; Divinylchlorophyll a; Zn-Bacteriochlorophyll a; L-Threonine O-3-phosphate; Fe2+; Fe3+; Heme A; Heme O; Cobalt-precorrin 5A; Cobalt-precorrin 5B; Cobalt-precorrin 7; 7(1)-Hydroxychlorophyllide a; Chlorophyllide b; Cobalt-factor III; Pheophorbide a; Red chlorophyll catabolite; Pyropheophorbide a; Primary fluorescent chlorophyll catabolite; 7(1)-Hydroxychlorophyll a; 3-Vinylbacteriochlorophyllide a; 3-Hydroxyethylbacteriochlorophyllide a; 3-Hydroxyethylchlorophyllide a; Bacteriochlorophyllide a; Bacteriochlorophyllide b; 8-Ethyl-12-methyl-3-vinylbacteriochlorophyllide d; Bacteriochlorophyllide d; Bacteriochlorophyllide c; Bacteriochlorophyll d; Bacteriochlorophyll c; Ferritin; 5-Oxo-delta-bilirubin; Geranylgeranyl bacteriochlorophyllide a; Fe-coproporphyrin III; 8,12-Diethyl-3-vinylbacteriochlorophyllide d; 12-Ethyl-8-propyl-3-vinylbacteriochlorophyllide d; 12-Ethyl-8-isobutyl-3-vinylbacteriochlorophyllide d; 8-Ethyl-12-methylbacteriochlorophyllide d; 8,12-Diethylbacteriochlorophyllide d; 12-Ethyl-8-propylbacteriochlorophyllide d; 12-Ethyl-8-isobutylbacteriochlorophyllide d; Geranylgeranyl bacteriochlorophyllide b; Nickel-sirohydrochlorin; Nickel-sirohydrochlorin a,c-diamide; 15,17(3)-Seco-F430-17(3)-acid; Bacteriochlorophyllide e; Biliverdin-IX-delta; Biliverdin-IX-beta; 5-Hydroxybenzimidazole; 12,18-Didecarboxysiroheme; Dihydro-heme d1; Heme d1; 5-Methoxybenzimidazole; 5-Methoxy-6-methylbenzimidazole

The pathway described above: Porphyrin metabolism - Archaeoglobus fulgidus DSM 4304
KEGG pathway afu00860
Class: Metabolism > Metabolism of cofactors and vitamins

Porphyrins are a group of chemical compounds with the backbone ring structure consisting of four linked pyrrole units. Metal complexes of porphyrins, as well as those of corrinoids with the one-carbon shorter ring structure, play important biological roles. They include iron-containing heme, magnesium-containing chlorophyll, nickel-containing coenzyme F430 and cobalt-containing cobamide (such as vitamin B12 coenzyme) as shown in this map.

Related pathways
Purine metabolism; Alanine, aspartate and glutamate metabolism; Glycine, serine and threonine metabolism; Riboflavin metabolism
